One subsystem of Streptomyces_YR139_pacbio.gbk_genome_proteins_newids (pranjan77/syncom_tests), a genome-scale metabolic model of an organism or community that the file does not name: 3 reactions.
The model file names no subsystems; reactions are grouped by the subsystem or pathway that their identifiers have in BiGG, VMH, KEGG or MetaCyc, so a group may be only a fragment of its pathway.

1. CAt6
   Calcium [cytosol] + Sodium [extracellular space] ⇌ Calcium [extracellular space] + Sodium [cytosol]

2. Chorismate transport inout via proton symport
   Chorismate [extracellular space] + H+ [extracellular space] → Chorismate [cytosol] + H+ [cytosol]

3. HMR 3951
   Sodium [extracellular space] + Sulfite [extracellular space] → Sodium [cytosol] + Sulfite [cytosol]

Subsystem: Secondary transporters